Citrate cycle (TCA cycle) in Pedobacter saltans (strain ATCC 51119 / DSM 12145 / JCM 21818 / LMG 10337 / NBRC 100064 / NCIMB 13643)
Subsystem of Path2Models BMID000000140509, a genome-scale metabolic model of Pedobacter saltans (strain ATCC 51119 / DSM 12145 / JCM 21818 / LMG 10337 / NBRC 100064 / NCIMB 13643). It holds 25 reactions and 31 genes.
The model assigns no subsystems; reactions are grouped by the KEGG pathway of their KEGG reaction, so a group may be only a fragment of its pathway. Arrows are two-way because the pipeline did not curate directions.

1. oxalosuccinate carboxy-lyase (2-oxoglutarate-forming) (MNXR5404_i), EC 1.1.1.41, 1.1.1.42, 4.1.1.-
   H(+) + oxalatosuccinate(3-) <-> CO(2) + 2-oxoglutarate  (intracellular)
   Genes: Pedsa_1427 or MetaCyc_GHB2_1455_MONOMER
   KEGG R00268

2. R00621 (MNXR59171_i), EC 1.2.4.2
   2 H(+) + 2-oxoglutarate + Thiamine diphosphate <-> CO(2) + 3-Carboxy-1-hydroxypropyl-ThPP  (intracellular)
   Genes: Pedsa_2380 or Pedsa_0439 or Pedsa_1417 or Pedsa_2379 or Pedsa_2463
   KEGG R00621

3. R03316 (MNXR59473_i), EC 1.2.4.2
   [Dihydrolipoyllysine-residue succinyltransferase] S-succinyldihydrolipoyllysine + Thiamine diphosphate <-> 3-Carboxy-1-hydroxypropyl-ThPP + Enzyme N6-(lipoyl)lysine  (intracellular)
   Genes: Pedsa_2380 or Pedsa_0439 or Pedsa_1417 or Pedsa_2379 or Pedsa_2463
   KEGG R03316

4. R03270 (MNXR59470_i), EC 1.2.4.1
   H(+) + [Dihydrolipoyllysine-residue acetyltransferase] S-acetyldihydrolipoyllysine + Thiamine diphosphate <-> 2-Hydroxyethyl-ThPP + Enzyme N6-(lipoyl)lysine  (intracellular)
   Genes: Pedsa_2763 or Pedsa_3118 or Pedsa_0439 or Pedsa_2463 or Pedsa_3117
   KEGG R03270

5. pyruvate:thiamin diphosphate acetaldehydetransferase (decarboxylating) (MNXR59103_i), EC 1.2.4.1, 2.2.1.6, 4.1.1.1
   H(+) + H(+) + pyruvate + Thiamine diphosphate <-> CO(2) + 2-Hydroxyethyl-ThPP  (intracellular)
   Genes: Pedsa_2763 or Pedsa_3118 or Pedsa_2350 or Pedsa_2351 or Pedsa_0439 or Pedsa_2463 or Pedsa_3117 or MetaCyc_GHB2_3669_MONOMER or MetaCyc_GHB2_2823_MONOMER or MetaCyc_GHB2_3178_MONOMER
   KEGG R00014

6. pyruvate:ferredoxin 2-oxidoreductase (CoA-acetylating) (MNXR56605_i), EC 1.2.7.-, 1.2.7.1
   H(+) + CO(2) + reduced ferredoxin + acetyl-CoA(4-) <-> CoA + oxidized ferredoxin + pyruvate  (intracellular)
   Genes: Pedsa_0439 or Pedsa_2463 or Pedsa_2763 or Pedsa_3117 or Pedsa_3118
   KEGG R01196

7. 2-oxoglutarate:ferredoxin oxidoreductase (decarboxylating) (MNXR3972_i), EC 1.2.7.3
   2 H(+) + CO(2) + 2 reduced ferredoxin + succinyl-CoA(5-) <-> CoA + 2 oxidized ferredoxin + 2-oxoglutarate  (intracellular)
   Genes: Pedsa_0439 or Pedsa_1417 or Pedsa_2379 or Pedsa_2380 or Pedsa_2463
   KEGG R01197

8. Isocitrate:NAD+ oxidoreductase (decarboxylating) (MNXR31728_i), EC 1.1.1.286, 1.1.1.41
   NAD(+) + isocitrate(3-) <-> NADH(2-) + CO(2) + 2-oxoglutarate  (intracellular)
   Genes: Pedsa_1427
   KEGG R00709

9. ATP:oxaloacetate carboxy-lyase (transphosphorylating;phosphoenolpyruvate-forming) (MNXR4383_i), EC 4.1.1.49
   CO(2) + ADP + phosphoenolpyruvate <-> ATP + oxaloacetate  (intracellular)
   Genes: Pedsa_1059
   KEGG R00341

10. acetyl-CoA:oxaloacetate C-acetyltransferase (thioester-hydrolysing) (MNXR1298_i), EC 2.3.3.1, 2.3.3.3, 4.1.3.7
   H2O + acetyl-CoA(4-) + oxaloacetate <-> H(+) + CoA + citrate  (intracellular)
   Genes: Pedsa_0640 or MetaCyc_GHB2_653_MONOMER
   KEGG R00351

11. citrate hydro-lyase (cis-aconitate-forming) (MNXR443_i), EC 4.2.1.3, 4.2.1.4
   H2O + cis-aconitate(3-) <-> citrate  (intracellular)
   Genes: Pedsa_2445 or MetaCyc_GHB2_2492_MONOMER
   KEGG R01325

12. acetyl-CoA:oxaloacetate C-acetyltransferase [(pro-S)-carboxymethyl-forming, ADP-phosphorylating] (MNXR389_i), EC 2.3.3.8, 4.1.3.6
   CoA + citrate + ATP <-> acetyl-CoA(4-) + oxaloacetate + ADP + phosphate  (intracellular)
   Genes: Pedsa_0640
   KEGG R00352

13. acetyl-CoA:enzyme N6-(dihydrolipoyl)lysine S-acetyltransferase (MNXR15075_i), EC 2.3.1.12
   dihydrolipoylprotein + acetyl-CoA(4-) <-> CoA + [Dihydrolipoyllysine-residue acetyltransferase] S-acetyldihydrolipoyllysine  (intracellular)
   Genes: Pedsa_3117 or Pedsa_0439 or Pedsa_2463 or Pedsa_2763 or Pedsa_3118
   KEGG R02569

14. (S)-malate:NAD+ oxidoreductase (MNXR3464_i), EC 1.1.1.299, 1.1.1.37, 1.1.1.38
   H(+) + NADH(2-) + oxaloacetate <-> NAD(+) + (S)-malate  (intracellular)
   Genes: Pedsa_0166 or MetaCyc_GHB2_167_MONOMER or MetaCyc_GHB2_267_MONOMER or MetaCyc_GHB2_2230_MONOMER
   KEGG R00342

15. (S)-malate hydro-lyase (fumarate-forming) (MNXR2338_i), EC 4.2.1.2
   H2O + fumarate(2-) <-> (S)-malate  (intracellular)
   Genes: Pedsa_3291 or MetaCyc_GHB2_3352_MONOMER
   KEGG R01082

16. enzyme N6-(dihydrolipoyl)lysine:NAD+ oxidoreductase (MNXR60456_i), EC 1.8.1.4
   H(+) + NADH(2-) + Enzyme N6-(lipoyl)lysine <-> dihydrolipoylprotein + NAD(+)  (intracellular)
   Genes: Pedsa_0439 or Pedsa_2463 or Pedsa_1417 or Pedsa_2379 or Pedsa_2380 or Pedsa_2763 or Pedsa_3117 or Pedsa_3118
   KEGG R07618

17. succinyl-CoA:enzyme N6-(dihydrolipoyl)lysine S-succinyltransferase (MNXR15076_i), EC 2.3.1.61
   dihydrolipoylprotein + succinyl-CoA(5-) <-> CoA + [Dihydrolipoyllysine-residue succinyltransferase] S-succinyldihydrolipoyllysine  (intracellular)
   Genes: Pedsa_1417 or Pedsa_2379 or Pedsa_0439 or Pedsa_2380 or Pedsa_2463
   KEGG R02570

18. GTP:oxaloacetate carboxy-lyase (adding GTP;phosphoenolpyruvate-forming) (MNXR55831_i), EC 4.1.1.32
   H(+) + oxaloacetate + GTP <-> CO(2) + GDP(2-) + phosphoenolpyruvate  (intracellular)
   Genes: Pedsa_1059
   KEGG R00431

19. ITP:oxaloacetate carboxy-lyase (adding ITP; phosphoenolpyruvate-forming) (MNXR57656_i), EC 4.1.1.32, 4.1.1.49
   H(+) + CO(2) + phosphoenolpyruvate + IDP <-> ITP(3-) + oxaloacetate  (intracellular)
   Genes: Pedsa_1059
   KEGG R00726

20. Succinate:CoA ligase (IDP-forming) (MNXR59181_i), EC 6.2.1.4
   H(+) + phosphate + IDP + succinyl-CoA(5-) <-> CoA + succinate(2-) + ITP(3-)  (intracellular)
   Genes: Pedsa_1746 or Pedsa_2429
   KEGG R00727

21. Succinate:CoA ligase (ADP-forming) (MNXR4958_i), EC 6.2.1.4, 6.2.1.5
   ADP + phosphate + succinyl-CoA(5-) <-> CoA + succinate(2-) + ATP  (intracellular)
   Genes: Pedsa_1746 or Pedsa_2429
   KEGG R00405

22. Succinate:CoA ligase (GDP-forming) (MNXR55927_i), EC 6.2.1.4
   H(+) + CoA + succinate(2-) + GTP <-> GDP(2-) + phosphate + succinyl-CoA(5-)  (intracellular)
   Genes: Pedsa_1746 or Pedsa_2429
   KEGG R00432

23. Succinate:ubiquinone oxidoreductase (MNXR35686_i), EC 1.3.5.1
   succinate(2-) + Ubiquinone <-> Ubiquinol + fumarate(2-)  (intracellular)
   Genes: Pedsa_2929 or Pedsa_2930 or Pedsa_2931
   KEGG R02164

24. Isocitrate:NADP+ oxidoreductase (MNXR35657_i), EC 1.1.1.42
   H(+) + oxalatosuccinate(3-) + NADPH <-> NADP(+) + isocitrate(3-)  (intracellular)
   Genes: Pedsa_1427
   KEGG R01899

25. isocitrate hydro-lyase (cis-aconitate-forming) (MNXR30609_i), EC 4.2.1.3
   H2O + cis-aconitate(3-) <-> isocitrate(3-)  (intracellular)
   Genes: Pedsa_2445
   KEGG R01900

Genes: Pedsa_2763, Pedsa_3118, Pedsa_2350, Pedsa_2351, Pedsa_0439, Pedsa_2463, Pedsa_3117, MetaCyc_GHB2_3669_MONOMER, MetaCyc_GHB2_2823_MONOMER, MetaCyc_GHB2_3178_MONOMER, Pedsa_1417, Pedsa_2379, Pedsa_2380, Pedsa_1746, Pedsa_2429, Pedsa_1427, MetaCyc_GHB2_1455_MONOMER, Pedsa_3291, MetaCyc_GHB2_3352_MONOMER, Pedsa_2445, MetaCyc_GHB2_2492_MONOMER, Pedsa_0640, MetaCyc_GHB2_653_MONOMER, Pedsa_0166, MetaCyc_GHB2_167_MONOMER, MetaCyc_GHB2_267_MONOMER, MetaCyc_GHB2_2230_MONOMER, Pedsa_1059, Pedsa_2929, Pedsa_2930, Pedsa_2931